One subsystem of SRR9205961.asm1 (Gibbons-Lab/2021_microbiome_course_data), a genome-scale metabolic model of an organism or community that the file does not name: 6 reactions and 4 genes.
The model file names no subsystems; reactions are grouped by the subsystem or pathway that their identifiers have in BiGG, VMH, KEGG or MetaCyc, so a group may be only a fragment of its pathway.

1. A6PAG
   ATP + D-Galactose => ADP + D-Galactose 6-phosphate + H+  (cytosol)

2. CD6P
   CTP + D-Fructose 6-phosphate => CDP + D-Fructose 1,6-bisphosphate + H+  (cytosol)
   Genes: k141_1_118

3. D Fructose 1 phosphate D glyceraldehyde 3 phosphate lyase, EC 4.1.2.13
   D-Fructose 1-phosphate <=> Dihydroxyacetone phosphate + D-Glyceraldehyde  (cytosol)
   Genes: k141_62_293
   Rhea 30851, 30852; KEGG R02568; MetaNetX MNXR99460

4. ID6P
   D-Fructose 6-phosphate + ITP => D-Fructose 1,6-bisphosphate + H+ + IDP  (cytosol)
   Genes: k141_1_118

5. Mannose 1 phosphate guanylyltransferase, EC 2.7.7.13
   GTP + H+ + D-Mannose 1-phosphate => GDP-D-mannose + Diphosphate  (cytosol)
   Genes: k141_34_1 or k141_37_24
   Rhea 15229, 15230; KEGG R00885; MetaNetX MNXR101375

6. UTP:D-fructose-6-phosphate 1-phosphotransferase EC:2.7.1.11
   D-Fructose 6-phosphate + UTP => D-Fructose 1,6-bisphosphate + H+ + UDP  (cytosol)
   Genes: k141_1_118
   MetaNetX MNXR105312

Subsystem: Fructose and mannose metabolism